65058.66 (emmamglass/Bacterial_Pathogens_GENRE_Database): Pentose and glucuronate interconversions
Organism: Corynebacterium ulcerans
4 reactions and 5 genes.
The model file names no subsystems; reactions are grouped by the subsystem or pathway that their identifiers have in BiGG, VMH, KEGG or MetaCyc, so a group may be only a fragment of its pathway.
Identifiers like kbs:EPA93_17520 are KEGG genes, often of other species, which seem to stand in for this genome's matching genes.

1. 2-Dehydro-3-deoxy-D-gluconate:NAD+ 5-oxidoreductase, EC 1.1.1.125, 1.1.1.127
   2-keto-3-deoxygluconate + NAD <=> 2,5-Diketo-3-deoxy-D-gluconate + NADH + H+  (cytosol)
   Genes: kbs:EPA93_17520

2. 2-Dehydro-3-Deoxy-D-Pentonate Glycolaldehyde-Lyase (Pyruvate-Forming), EC 4.1.2.28
   2-Dehydro-3-deoxy-D-xylonate <=> Pyruvate + Glycolaldehyde  (cytosol)
   Genes: csq:CSCA_4464 or pbs:Plabr_4231

3. GALU, EC 2.7.7.9
   UTP + Glucose-1-phosphate <=> PPi + UDP-glucose  (cytosol)
   Genes: cue:CULC0102_0822

4. D-Altronate:NAD+ 3-oxidoreductase, EC 1.1.1.58
   D-Altronate + NAD <=> D-Tagaturonate + NADH + H+  (cytosol)
   Genes: sbu:SpiBuddy_3010

Genes: kbs:EPA93_17520, csq:CSCA_4464, pbs:Plabr_4231, cue:CULC0102_0822, sbu:SpiBuddy_3010